acyl-[acyl-carrier protein] thioesterase pathway in Serinicoccus marinus
Subsystem of Serinicoccus-marinus (paromita98/RECONSTRUCTION-OF-GENOME-SCALE-METABOLIC-MODEL), a genome-scale metabolic model of Serinicoccus marinus. It holds 6 reactions and 1 gene.

1. Dodecanoyl-[acyl-carrier-protein] hydrolase (rxn06556_c0), EC 3.1.2.21
   H2O + Dodecanoyl-ACP → H+ + ACP + ddca  (cytosol)
   Genes: NZ_CP043808_1_206211_204019
   KEGG R04014; MetaNetX MNXR108591

2. fatty-acyl-ACP hydrolase (rxn08433_c0), EC 3.1.2.14
   H2O + Decanoyl-ACP → H+ + ACP + Decanoate  (cytosol)
   KEGG R08158; MetaNetX MNXR111735

3. fatty-acyl-ACP hydrolase (rxn08434_c0), EC 3.1.2.14
   H2O + Myristoyl-ACP → H+ + ACP + Myristic acid  (cytosol)
   KEGG R08159; MetaNetX MNXR111736

4. fatty-acyl-ACP hydrolase (rxn08438_c0), EC 3.1.2.14
   H2O + Octanoyl-ACP → H+ + ACP + octanoate  (cytosol)
   KEGG R08157; MetaNetX MNXR111734

5. fatty-acyl-ACP hydrolase (rxn09456_c0), EC 3.1.2.14
   H2O + Octadecanoyl-ACP → H+ + ACP + ocdca  (cytosol)

6. RXN-9548 (rxn34724_c0), EC 3.1.2.14
   H2O + Stearoyl-[acyl-carrier protein] → H+ + ACP + ocdca  (cytosol)